Transport in an organism or community that the file does not name
Subsystem of ModelinRefCondition_4mop_c (bgoli/cbmpy-dev), a genome-scale metabolic model of an organism or community that the file does not name. It holds 35 reactions.
The model file names no subsystems; reactions are grouped by the subsystem or pathway that their identifiers have in BiGG, VMH, KEGG or MetaCyc, so a group may be only a fragment of its pathway.

- Ethanol [periplasm] ⇌ Ethanol [cytosol]. ETOHtpp, no gene assigned.
- H+ [periplasm] + D-Fructose [periplasm] → H+ [cytosol] + D-Fructose [cytosol]. D-fructose transport in via proton symport (periplasm), no gene assigned.
- ATP [cytosol] + H2O [cytosol] + Sucrose [periplasm] → ADP [cytosol] + H+ [cytosol] + Phosphate [cytosol] + Sucrose [cytosol]. sucrose ABC transporter (periplasm), no gene assigned.
- H+ [periplasm] + Pyruvate [periplasm] ⇌ H+ [cytosol] + Pyruvate [cytosol]. pyruvate transport via diffusion (periplasm to cytosol), no gene assigned.
- H+ [periplasm] + Spermidine [periplasm] → H+ [cytosol] + Spermidine [cytosol]. spermidine transport in via proton symport, no gene assigned.
- H+ [periplasm] + 2-Oxoglutarate [periplasm] ⇌ H+ [cytosol] + 2-Oxoglutarate [cytosol]. alpha-ketoglutarate transport via diffusion (periplasm to cytosol), no gene assigned.
- ATP [cytosol] + H2O [cytosol] + Co2+ [periplasm] → ADP [cytosol] + H+ [cytosol] + Phosphate [cytosol] + Co2+ [cytosol]. Cobalt (Co+2) ABC transporter (periplasm), no gene assigned.
- H2O [cytosol] + L-Arginine [cytosol] + FAD [cytosol] → Ammonium [cytosol] + 5-Guanidino-2-oxopentanoate [cytosol] + FADH2 [extracellular space]. ARGDH, no gene assigned.
- Photon [extracellular space] ⇌ Photon [periplasm]. Photon transport ext, no gene assigned.
- Photon [periplasm] ⇌ Photon [cytosol]. Photon transport pp, no gene assigned.
- ATP [cytosol] + H2O [cytosol] + Cu2+ [periplasm] → ADP [cytosol] + H+ [cytosol] + Phosphate [cytosol] + Cu2+ [cytosol]. Copper (Cu+2) ABC transporter (periplasm), no gene assigned.
- ATP [cytosol] + H2O [cytosol] + Cu2+ [cytosol] → ADP [cytosol] + H+ [cytosol] + Phosphate [cytosol] + Cu2+ [thylakoid lumen]. Copper (Cu+2) ABC transporter (periplasm) (EC 3.6.3, 3.6.3.4), no gene assigned.
- 3 H+ [cytosol] + H2O [cytosol] + NADPH [cytosol] + Plastoquinone [thylakoid lumen] + CO2 [periplasm] → NADP+ [cytosol] + Bicarbonate [cytosol] + 3 H+ [thylakoid lumen] + Plastoquinol [thylakoid lumen]. Active co2 transporter facilitator (tilacoide), no gene assigned.
- H+ [periplasm] + Succinate [periplasm] ⇌ H+ [cytosol] + Succinate [cytosol]. succinate transport via diffusion (periplasm to cytosol), no gene assigned.
- Plastoquinone [periplasm] + FADH2 [extracellular space] → Plastoquinol [periplasm] + FAD [cytosol]. SUCD2pp, no gene assigned.
- ATP [cytosol] + H2O [cytosol] + Glycine [periplasm] → ADP [cytosol] + H+ [cytosol] + Phosphate [cytosol] + Glycine [cytosol]. glycine transport via ABC system, no gene assigned.
- 2-(beta-D-Glucosyl)-sn-glycerol [extracellular space] ⇌ 2-(beta-D-Glucosyl)-sn-glycerol [periplasm]. Glucosylglycerol transport via diffusion (extracellular to periplasm), no gene assigned.
- ATP [cytosol] + H2O [cytosol] + 2-(beta-D-Glucosyl)-sn-glycerol [periplasm] → ADP [cytosol] + H+ [cytosol] + Phosphate [cytosol] + 2-(beta-D-Glucosyl)-sn-glycerol [cytosol]. Glucosylglycerol ABC transporter (periplasm), no gene assigned.
- H+ [periplasm] + Citrate [periplasm] ⇌ H+ [cytosol] + Citrate [cytosol]. pyruvate transport via diffusion (periplasm to cytosol), no gene assigned.
- Plastoquinone [thylakoid lumen] + FADH2 [extracellular space] → Plastoquinol [thylakoid lumen] + FAD [cytosol]. SUCD2u, no gene assigned.
- nickel [extracellular space] ⇌ nickel [periplasm]. Ni (Ni+2) transport via diffusion (extracellular to periplasm), no gene assigned.
- ATP [cytosol] + H2O [cytosol] + nickel [periplasm] → ADP [cytosol] + H+ [cytosol] + Phosphate [cytosol] + nickel [cytosol]. Nickle (Ni+2) ABC transporter (periplasm), no gene assigned.
- ATP [cytosol] + H2O [cytosol] + L-Serine [periplasm] → ADP [cytosol] + H+ [cytosol] + Phosphate [cytosol] + L-Serine [cytosol]. L-serine transport via ABC system (periplasm), no gene assigned.
- H+ [cytosol] + NADH [cytosol] + Plastoquinone [periplasm] → NAD+ [cytosol] + Plastoquinol [periplasm]. NDH2_pp, no gene assigned.
- H+ [periplasm] + L-Malate [periplasm] ⇌ H+ [cytosol] + L-Malate [cytosol]. Malate transport via diffusion (periplasm to cytosol), no gene assigned.
- potassium [extracellular space] ⇌ potassium [periplasm]. Potasium transport via diffusion (extracellular to periplasm), no gene assigned.
- H+ [periplasm] + potassium [periplasm] → H+ [cytosol] + potassium [cytosol]. Potasium ireversible transport (periplasm), no gene assigned.
- H+ [periplasm] + L-Glutamate [periplasm] → H+ [cytosol] + L-Glutamate [cytosol]. TRAP system glutamate simport (periplasm), no gene assigned.
- H+ [periplasm] + Fumarate [periplasm] ⇌ H+ [cytosol] + Fumarate [cytosol]. fumarate transport via diffusion (periplasm to cytosol), no gene assigned.
- 3 H+ [cytosol] + H2O [cytosol] + NADPH [cytosol] + Plastoquinone [periplasm] + CO2 [periplasm] → NADP+ [cytosol] + Bicarbonate [cytosol] + 3 H+ [periplasm] + Plastoquinol [periplasm]. Active co2 transporter facilitator (periplasm), no gene assigned.
- O2 [periplasm] ⇌ O2 [cytosol]. O2 transport (diffusion), pp, no gene assigned.
- Peptidoglycan subunit of Synechocystis sp. PCC8603 [periplasm] + 0.83 ATP [cytosol] + 0.83 H2O [cytosol] → 0.83 ADP [cytosol] + 0.83 Phosphate [cytosol] + 0.83 H+ [cytosol] + Biomass Peptidoglycan [periplasm]. BiomassPept, no gene assigned.
- butane-2,3-diol [extracellular space] ⇌ butane-2,3-diol [periplasm]. 23DBtex, no gene assigned.
- butane-2,3-diol [periplasm] ⇌ butane-2,3-diol [cytosol]. 23DBtpp, no gene assigned.
- ATP [cytosol] + H2O [cytosol] + Fe3+ [periplasm] → ADP [cytosol] + H+ [cytosol] + Phosphate [cytosol] + Fe3+ [cytosol]. iron (III) transport via ABC system (EC 3.6.3.30), no gene assigned.